Lipoic acid metabolism in Mycoplasma cynos (strain C142)
Subsystem of Path2Models BMID000000142302, a genome-scale metabolic model of Mycoplasma cynos (strain C142). It holds 2 reactions and 1 gene.
The model assigns no subsystems; reactions are grouped by the KEGG pathway of their KEGG reaction, so a group may be only a fragment of its pathway. Arrows are two-way because the pipeline did not curate directions.

reaction | equation | compartment | EC | gene rule | PMID
MNXR60509_i: R07771 | AMP + a [lipoyl-carrier protein] N6-lipoyl-L-lysine <=> lipoyl-AMP(1-) + apoprotein | intracellular | 2.7.7.63 | MCYN_RS01895 [MCYN_0409] | -
MNXR8719_i: ATP:lipoate adenylyltransferase | H(+) + lipoate + ATP <=> diphosphate(3-) + lipoyl-AMP(1-) | intracellular | 2.7.7.63 | MCYN_RS01895 [MCYN_0409] | -